One subsystem of KBase model GCF_000300005.1, a genome-scale metabolic model of Alloalcanivorax dieselolei B5: 12 reactions and 20 genes.
The model file names no subsystems; reactions are grouped by the subsystem or pathway that their identifiers have in BiGG, VMH, KEGG or MetaCyc, so a group may be only a fragment of its pathway.

1. Succinate-semialdehyde:NADP+ oxidoreductase, EC 1.2.1.16, 1.2.1.79
   H2O + NADP + 4-Oxobutanoate => NADPH + Succinate + 2 H+  (cytosol)
   Genes: B5T_RS20430
   KEGG R00714

2. L-Aspartic acid:oxygen oxidoreductase (deaminating), EC 1.4.3.16, 1.4.3.2
   H2O + O2 + L-Aspartate => NH3 + H2O2 + Oxaloacetate  (cytosol)
   Genes: B5T_RS07490
   KEGG R00357

3. L-Aspartate:2-oxoglutarate aminotransferase, EC 2.6.1.1
   2-Oxoglutarate + L-Aspartate <=> L-Glutamate + Oxaloacetate  (cytosol)
   Genes: B5T_RS15535 and B5T_RS08550 and B5T_RS14300 and B5T_RS18140 and B5T_RS01980 and B5T_RS02680 and B5T_RS00840 and B5T_RS08640
   KEGG R00355

4. L-glutamine:D-fructose-6-phosphate isomerase (deaminating), EC 2.6.1.16
   L-Glutamine + D-fructose-6-phosphate <=> L-Glutamate + D-Glucosamine phosphate  (cytosol)
   Genes: B5T_RS21935
   KEGG R00768

5. (S)-1-pyrroline-5-carboxylate:NAD+ oxidoreductase, EC 1.5.1.12
   2 H2O + NAD + 1-Pyrroline-5-carboxylate <=> NADH + L-Glutamate + H+  (cytosol)
   Genes: B5T_RS19620
   KEGG R00707

6. L-Glutamate:ammonia ligase (ADP-forming), EC 6.3.1.2
   ATP + NH3 + L-Glutamate => ADP + Phosphate + L-Glutamine + H+  (cytosol)
   Genes: B5T_RS03045
   KEGG R00253

7. L-Glutamine amidohydrolase, EC 3.5.1.2, 3.5.1.38, 6.3.5.4
   H2O + L-Glutamine => NH3 + L-Glutamate  (cytosol)
   Genes: B5T_RS18335
   KEGG R00256

8. L-Glutamate:NADP+ oxidoreductase (deaminating), EC 1.4.1.3, 1.4.1.4
   H2O + NADP + L-Glutamate <=> NADPH + NH3 + 2-Oxoglutarate + H+  (cytosol)
   Genes: B5T_RS22050
   KEGG R00248

9. L-Glutamate:NADP+ oxidoreductase (transaminating), EC 1.4.1.13
   NADP + 2 L-Glutamate <=> NADPH + 2-Oxoglutarate + L-Glutamine + H+  (cytosol)
   Genes: B5T_RS02595 and B5T_RS19685 and B5T_RS19690
   KEGG R00114

10. L-Citrulline:L-aspartate ligase (AMP-forming), EC 6.3.4.5
   ATP + L-Aspartate + Citrulline <=> PPi + AMP + 2 H+ + L-Argininosuccinate  (cytosol)
   Genes: B5T_RS16130
   KEGG R01954

11. 2-(Nomega-L-arginino)succinate arginine-lyase (fumarate-forming), EC 4.3.2.1
   L-Argininosuccinate <=> L-Arginine + Fumarate  (cytosol)
   Genes: B5T_RS19915
   KEGG R01086

12. L-Aspartate:ammonia ligase (AMP-forming), EC 6.3.1.1, 6.3.5.4
   ATP + NH3 + L-Aspartate => PPi + AMP + 2 H+ + L-Asparagine  (cytosol)
   KEGG R00483

Subsystem: Alanine, aspartate and glutamate metabolism